One subsystem of SRR9222209.asm1 (Gibbons-Lab/2021_microbiome_course_data), a genome-scale metabolic model of an organism or community that the file does not name: 5 reactions and 3 genes.
The model file names no subsystems; reactions are grouped by the subsystem or pathway that their identifiers have in BiGG, VMH, KEGG or MetaCyc, so a group may be only a fragment of its pathway.

reaction | equation | compartment | EC | gene rule | PMID
Salicin 6-phosphate glucohydrolase | H2O + Salicin 6-phosphate <-> 2-(Hydroxymethyl)phenol + Beta D glucose 6 phosphate | cytosol | - | k141_119_55 | -
Glyceraldehyde-3-phosphate dehydrogenase | Glyceraldehyde 3-phosphate + NAD+ + Phosphate -> 3-Phospho-D-glyceroyl phosphate + NADH + H+ | cytosol | - | k141_119_11 | -
Malate dehydrogenase (menaquinone 7 as acceptor) | L-Malate + Menaquinone 7 -> Menaquinol 7 + Oxaloacetate | cytosol | - | - | -
Phosphofructokinase (s7p) | ATP + Sedoheptulose 7-phosphate -> ADP + Sedoheptulose 1,7-bisphosphate + H+ | cytosol | - | k141_131_36 | -
D-ribulokinase (reversible) | ATP + D-Ribulose -> ADP + D-Ribulose 5-phosphate + H+ | cytosol | - | - | -

Genes: k141_119_55, k141_119_11, k141_131_36

Subsystem: Energy Production and Conversion